A KEGG organism pathway
Organism: Marinomonas sp. THO17 (Prokaryotes > Bacteria > other Gammaproteobacteria > Marinomonas)
The steps and any description are KEGG's general ones. This genome's genes are matched to them by orthology.
Only part of this genome's gene assignments is listed here.

[Reactions]
* Anthraniloyl-CoA => 2-Methylquinolin-4-ol. Anthraniloyl-CoA + 2 Malonyl-CoA <=> 2-Methylquinolin-4-ol + 3 CO2 + 3 CoA (R12049, EC 2.3.1.-). Catalysed by acyl carrier protein: acpP (THO17_03210).

Name of this pathway: Biosynthesis of various antibiotics - Marinomonas sp. THO17
KEGG pathway math00998
Class: Metabolism > Biosynthesis of other secondary metabolites
